Tyrosine metabolism in Klebsiella pneumoniae UHKPC27
Subsystem of AGORA2 Klebsiella pneumoniae UHKPC27, a genome-scale metabolic model of Klebsiella pneumoniae UHKPC27, version 2.01. It holds 22 reactions and 54 genes.
Reactions are grouped by the subsystem they have in other AGORA2 strains.

1. 3, 4-Dihydroxyphenylethyleneglycol:NAD+ Oxidoreductase (34DHOXPEGOX), EC 1.1.1.1
   3,4-Dihydroxymandelaldehyde + proton + Nicotinamide adenine dinucleotide - reduced ⇌ 3,4-Dihydroxyphenylethyleneglycol + Nicotinamide adenine dinucleotide  (cytoplasm)
   Genes: HK58_RS16205 or HK58_RS02360 or WP_002904422.1 or WP_004151164.1 or HK58_RS05270 or HK58_RS08165 or WP_004151427.1 or WP_002901258.1 or HK58_RS23730 or HK58_RS21340 or HK58_RS0127460 or WP_004151585.1 or WP_002886990.1 or WP_002901714.1
   Rhea 31150; KEGG R04880; MetaNetX MNXR94833

2. 3-Hydroxyphenylacetate,NADH:oxygen oxidoreductase (3-hydroxylating) (3HPHACOX), EC 1.14.13.3
   3-Hydroxyphenylacetate + proton + Nicotinamide adenine dinucleotide - reduced + O2 → (3,4-dihydroxyphenyl)acetate + Water + Nicotinamide adenine dinucleotide  (cytoplasm)
   Genes: WP_002887467.1 or HK58_RS04335
   MetaNetX MNXR15304

3. 3,4-dihydroxyphenylacetate 2,3-dioxygenase (DHPDO), EC 1.13.11.15
   (3,4-dihydroxyphenyl)acetate + O2 → 5-Carboxymethyl-2-hydroxymuconate semialdehyde + proton  (cytoplasm)
   Genes: WP_002887492.1 or HK58_RS04305 or WP_002887492.1 or HK58_RS04305
   MetaNetX MNXR56777

4. 4 carboxy 2 hydroxymuconate 6 semialdehyde dehydrogenase (4C2HM6SADH), EC 1.1.1.312
   5-Carboxymethyl-2-hydroxymuconate semialdehyde + Water + Nicotinamide adenine dinucleotide → 5-Carboxymethyl-2-hydroxymuconate + 2 proton + Nicotinamide adenine dinucleotide - reduced  (cytoplasm)
   Genes: WP_002887494.1 or HK58_RS04300
   MetaNetX MNXR56603

5. 5 carboxymethyl 2 hydroxymuconate delta isomerase (5CM2HMUDI), EC 5.3.3.10
   5-Carboxymethyl-2-hydroxymuconate ⇌ 5-Carboxy-2-oxohept-3-enedioate  (cytoplasm)
   Genes: HK58_RS04310
   MetaNetX MNXR81415

6. 5 carboxy 2 oxohept 3 enedioate decarboxylation (5C2O3EDDC), EC 4.1.1.68
   5-Carboxy-2-oxohept-3-enedioate + proton → 2-Hydroxyhepta-2-4-dienedioate + Carbon dioxide  (cytoplasm)
   Genes: HK58_RS04290 or HK58_RS04295
   MetaNetX MNXR85217

7. 2-hydroxyhepta-2,4-diene-1,7-dioate isomerase (HHDDI), EC 4.1.1.68
   2-Hydroxyhepta-2-4-dienedioate ⇌ 2-Oxohept-3-ene-1,7-dioate  (cytoplasm)
   Genes: HK58_RS04295 or WP_002887498.1 or HK58_RS04290 or WP_002887500.1
   MetaNetX MNXR85184

8. 2-oxo-hept-3-ene-1,7-dioate hydratase (OHEDH), EC 4.2.1.-
   2-Oxohept-3-ene-1,7-dioate + Water → 2,4-Dihydroxyhept-2-enedioate  (cytoplasm)
   Genes: WP_002887487.1 or HK58_RS04315
   MetaNetX MNXR83522

9. 2,4-dihydroxyhept-2-ene-1,7-dioic acid aldolase (DHEDAA), EC 4.1.2.52
   2,4-Dihydroxyhept-2-enedioate → Pyruvate + Succinic semialdehyde  (cytoplasm)
   Genes: HK58_RS04320
   MetaNetX MNXR59271

10. Dopachrome Tautomerase (DCT), EC 5.3.3.12
   L-dopachromate ⇌ 5,6-dihydroxyindole-2-carboxylate  (cytoplasm)
   Genes: HK58_RS16000
   MetaNetX MNXR97199

11. Arogenate dehydrogenase (NAD+) (L_AROND), EC 1.3.1.43
   L-Arogenate + Nicotinamide adenine dinucleotide ⇌ Carbon dioxide + Nicotinamide adenine dinucleotide - reduced + L-tyrosine  (cytoplasm)
   Genes: 1284813.3.2551_10_23.peg
   MetaNetX MNXR7251

12. 2-iminoacetate synthase (2IMZS)
   S-Adenosyl-L-methionine + Nicotinamide adenine dinucleotide phosphate - reduced + L-tyrosine ⇌ 5-Deoxyadenosine + proton + Iminoglycine + L-methionine + Nicotinamide adenine dinucleotide phosphate + p-Cresol  (cytoplasm)
   Genes: 1284813.3.687.peg

13. Tyrosine Transaminase (TYRTA), EC 2.6.1.1, 2.6.1.5, 2.6.1.57, 2.6.1.9
   2-Oxoglutarate + L-tyrosine ⇌ 3-(4-hydroxyphenyl)pyruvate + L-glutamate  (cytoplasm)
   Genes: 1284813.3.116_21.peg or 1284813.3.133_21.peg or 1284813.3.1882_21.peg or 1284813.3.1883_21.peg or 1284813.3.2090_21.peg or 1284813.3.2488_21.peg or 1284813.3.305_21.peg or 1284813.3.3087_16.peg or 1284813.3.309_16.peg or 1284813.3.4032_20.peg or 1284813.3.494_21.peg
   KEGG R00734; MetaNetX MNXR105000

14. 4-Hydroxyphenylpyruvate:Oxygen Oxidoreductase (34HPPOR), EC 1.13.11.27
   3-(4-hydroxyphenyl)pyruvate + O2 → Carbon dioxide + homogentisate  (cytoplasm)
   Genes: HK58_RS06720 or WP_004151843.1 or WP_004151843.1 or HK58_RS06720
   Rhea 16192; KEGG R02521; MetaNetX MNXR94843

15. 4-Hydroxyphenylpyruvate:oxygen oxidoreductase (decarboxylating) (34HPPORdc)
   2 3-(4-hydroxyphenyl)pyruvate + O2 → 2 4-hydroxyphenylacetate + 2 Carbon dioxide  (cytoplasm)
   Genes: WP_002896406.1

16. 4-hydroxyphenylacetate,nadh[c]:oxygen oxidoreductase (3-hydroxylating) (4HP34DHPD), EC 1.14.13.3
   4-hydroxyphenylacetate + proton + Nicotinamide adenine dinucleotide - reduced + O2 → (3,4-dihydroxyphenyl)acetate + Water + Nicotinamide adenine dinucleotide  (cytoplasm)
   Genes: HK58_RS04335 or WP_002887467.1
   MetaNetX MNXR72011

17. 3-Maleylpyruvate cis-trans-isomerase (MPTI)
   Maleylpyruvate ⇌ 3-Fumarylpyruvate  (cytoplasm)
   Genes: WP_002891856.1 or WP_002920140.1

18. prephenate dehydrogenase (PPND), EC 1.3.1.12
   Nicotinamide adenine dinucleotide + Prephenate → 3-(4-hydroxyphenyl)pyruvate + Carbon dioxide + Nicotinamide adenine dinucleotide - reduced  (cytoplasm)
   Genes: 1284813.3.2551_10_23.peg
   MetaNetX MNXR4402

19. PrephenateNADP+ oxidoreductase(decarboxylating) (PPND2), EC 1.3.1.13
   Nicotinamide adenine dinucleotide phosphate + Prephenate → 3-(4-hydroxyphenyl)pyruvate + Carbon dioxide + Nicotinamide adenine dinucleotide phosphate - reduced  (cytoplasm)
   Genes: HK58_RS14270
   MetaNetX MNXR4403

20. ATP:[protein]-L-tyrosine O-phosphotransferase (receptor-type) (PTPT)
   ATP + proton + Protein tyrosine ⇌ Protein Tyrosine Phosphate + ADP  (cytoplasm)
   Genes: WP_002917727.1 or WP_004141189.1 or WP_002906026.1 or WP_002888340.1

21. Catechol O-Methyltransferase (RE2124C), EC 2.1.1.6
   S-Adenosyl-L-methionine + Tyramine → N-methyltyraminium + S-Adenosyl-L-homocysteine + proton  (cytoplasm)
   Genes: HK58_RS15815
   MetaNetX MNXR7608

22. Tyramine:Oxygen Oxidoreductase (Deaminating) (Flavin-Containing) (Cytosol) (TYROXDAc), EC 1.4.3.21, 1.4.3.4, 1.4.9.2, 1.4.99.4
   Water + O2 + Tyramine → (4-hydroxyphenyl)acetaldehyde + Hydrogen peroxide + Ammonium  (cytoplasm)
   Genes: HK58_RS25235
   KEGG R02382; MetaNetX MNXR104996